Lysine degradation in Rhizobium leguminosarum bv. trifolii WSM1689
Subsystem of KBase model GCF_000517605.1, a genome-scale metabolic model of Rhizobium leguminosarum bv. trifolii WSM1689. It holds 3 reactions and 3 genes.
The model file names no subsystems; reactions are grouped by the subsystem or pathway that their identifiers have in BiGG, VMH, KEGG or MetaCyc, so a group may be only a fragment of its pathway.

1. 6-Amino-2-oxohexanoate cyclation
   2-Oxo-6-aminocaproate => H2O + H+ + delta1-Piperideine-2-carboxylate  (cytosol)

2. L-Lysine 2,3-aminomutase, EC 5.4.3.2
   L-Lysine <=> L-beta-Lysine  (cytosol)
   Genes: RLEG3_RS20815

3. Butanoyl-CoA:(acceptor) 2,3-oxidoreductase, EC 1.3.1.44, 1.3.8.1
   NADH + H+ + Crotonyl-CoA => NAD + Butyryl-CoA  (cytosol)
   Genes: RLEG3_RS31505 and RLEG3_RS30625